One subsystem of AGORA2 Bacillus thuringiensis BMB171, a genome-scale metabolic model of Bacillus thuringiensis BMB171, version 2.01: 42 reactions and 43 genes.

- 2-methylbutanoyl-CoA(4-) + dihydrolipoamide ⇌ S-(2-Methylbutanoyl)-dihydrolipoamide + CoA in the cytosol. (S)-2-methylbutanoyl-CoA:enzyme N6-(dihydrolipoyl)lysine S-(2-methylbutanoyl)transferase (EC 2.3.1.168), encoded by BMB171_RS20680.
- dihydrolipoamide + Isovaleryl-CoA ⇌ S-(2-Methylbutanoyl)-dihydrolipoamide + CoA in the cytosol. 3-methylbutanoyl-CoA:enzyme N6-(dihydrolipoyl)lysine (EC 2.3.1.168), encoded by BMB171_RS20680.
- 2-Methyl-1-hydroxybutyl-TPP + lipoamide ⇌ S-(2-Methylbutanoyl)-dihydrolipoamide + Thiamine diphosphate in the cytosol. LPAMMBT2 (EC 1.2.4.4), encoded by BMB171_RS20690 and BMB171_RS20685.
- 3-methyl-2-oxobutanoate + H+ + Thiamine diphosphate → 2-Methyl-1-hydroxypropyl-TPP + CO2 in the cytosol. Branched-chain alpha-keto acid dehydrogenase, E1 component, beta subunit (EC 1.2.4.4), encoded by BMB171_RS20685 and BMB171_RS20690.
- 2-Methyl-1-hydroxypropyl-TPP + lipoamide ⇌ S-(2-Methylpropanoyl)-dihydrolipoamide + Thiamine diphosphate in the cytosol. LPAMMPT (EC 1.2.4.4), encoded by BMB171_RS20685 and BMB171_RS20690.
- dihydrolipoamide + isobutyryl-CoA(4-) ⇌ S-(2-Methylpropanoyl)-dihydrolipoamide + CoA in the cytosol. 2-methylpropanoyl-coa[c]:enzyme N6-(dihydrolipoyl)lysine (EC 2.3.1.168), encoded by BMB171_RS20680.
- 3-methyl-2-oxopentanoate + H+ + Thiamine diphosphate → 2-Methyl-1-hydroxybutyl-TPP + CO2 in the cytosol. 3 methyl 2 oxopentanoate decarboxylase (EC 1.2.4.4), encoded by BMB171_RS20690 and BMB171_RS20685.
- 4-methyl-2-oxopentanoate + H+ + Thiamine diphosphate → 3-Methyl-1-hydroxybutyl-TPP + CO2 in the cytosol. 4-methyl-2-oxopentanoate decarboxylase (EC 1.2.4.4), encoded by BMB171_RS20690 and BMB171_RS20685.
- 3-Methyl-1-hydroxybutyl-TPP + lipoamide ⇌ S-(3-Methylbutanoyl)-dihydrolipoamide + Thiamine diphosphate in the cytosol. LPAMMBT (EC 1.2.4.4), encoded by BMB171_RS20685 and BMB171_RS20690.
- 2-Oxobutanoate + Hydroxy ethyl Thiamin diphosphate ⇌ (S)-2-Aceto-2-hydroxybutanoate + Thiamine diphosphate in the cytosol. (S)-2-Aceto-2-hydroxybutanoate pyruvate-lyase (carboxylating) (EC 2.2.1.6), encoded by 714359.3.1332_6.peg or 714359.3.1333_7.peg or 714359.3.1750_6.peg or 714359.3.1751_7.peg.
- (S)-2-Aceto-2-hydroxybutanoate ⇌ (R)-3-Hydroxy-3-methyl-2-oxopentanoate in the cytosol. (S)-2-Aceto-2-hydroxybutanoate isomerase (EC 1.1.1.86, 5.4.99.3), encoded by BMB171_RS09145 or BMB171_RS07075.
- (R)-2,3-Dihydroxy-3-methylpentanoate + NADP+ ⇌ (R)-3-Hydroxy-3-methyl-2-oxopentanoate + H+ + NADPH in the cytosol. (R)-2,3-Dihydroxy-3-methylpentanoate:NADP+ oxidoreductase (EC 1.1.1.86), encoded by BMB171_RS07075 or BMB171_RS09145.
- (S)-2-Aceto-2-hydroxybutanoate + H+ + NADPH ⇌ (R)-2,3-Dihydroxy-3-methylpentanoate + NADP+ in the cytosol. ketol-acid reductoisomerase (2-Acetolactate) (EC 1.1.1.86), encoded by 714359.3.1334.peg.
- (R)-2,3-Dihydroxy-3-methylpentanoate → 3-methyl-2-oxopentanoate + H2O in the cytosol. Dihydroxy-acid dehydratase (2,3-dihydroxy-3-methylpentanoate) (EC 4.2.1.9), encoded by 714359.3.1753.peg.
- 2-Oxoglutarate + L-isoleucine ⇌ 3-methyl-2-oxopentanoate + L-glutamate in the cytosol. Isoleucine Transaminase (EC 2.6.1.42), encoded by 714359.3.1331_18.peg or 714359.3.1749_18.peg.
- 2-Oxoglutarate + L-leucine ⇌ 4-methyl-2-oxopentanoate + L-glutamate in the cytosol. Leucine Transaminase (EC 2.6.1.42, 2.6.1.6, 2.6.1.67), encoded by 714359.3.1331_18.peg or 714359.3.1749_18.peg.
- 2-Oxoglutarate + L-valine ⇌ 3-methyl-2-oxobutanoate + L-glutamate in the cytosol. Valine Transaminase (EC 2.6.1.42, 2.6.1.6), encoded by 714359.3.1331_18.peg or 714359.3.1749_18.peg.
- 3-Carboxy-3-hydroxy-4-methylpentanoate + CoA + H+ ⇌ 3-methyl-2-oxobutanoate + Acetyl-CoA + H2O in the cytosol. 3-methyl-2-oxobutanoate synthase (EC 2.3.3.13, 4.1.3.12), encoded by 714359.3.1335.peg.
- H+ + Pyruvate + Thiamine diphosphate → CO2 + Hydroxy ethyl Thiamin diphosphate in the cytosol. pyruvatethiamin diphosphate acetaldehydetransferase (EC 2.2.1.6), encoded by BMB171_RS12045 or ((BMB171_RS09135 or BMB171_RS07065) and (BMB171_RS07070 or BMB171_RS09140)) or BMB171_RS04460 or (BMB171_RS19700 and BMB171_RS19705).
- (S)-2-Acetolactate + Thiamine diphosphate ⇌ Hydroxy ethyl Thiamin diphosphate + Pyruvate in the cytosol. 2-Acetolactate pyruvate-lyase (carboxylating) (EC 2.2.1.6), encoded by 714359.3.1332_6.peg or 714359.3.1333_7.peg or 714359.3.1750_6.peg or 714359.3.1751_7.peg.
- S-Acetyldihydrolipoamide + Thiamine diphosphate → Hydroxy ethyl Thiamin diphosphate + lipoamide in the cytosol. Lipoamide synthase (EC 1.2.4.1), encoded by BMB171_RS19705 and BMB171_RS19700.
- (S)-3-Hydroxyisobutyryl-CoA + H2O → 3-hydroxy-2-methylpropanoate + CoA + H+ in the cytosol. 3-hydroxyisobutyryl-CoA hydrolase (EC 3.1.2.4), encoded by BMB171_RS11370.
- 3-hydroxy-2-methylpropanoate + NAD+ → 2-methyl-3-oxopropanoate + H+ + NADH in the cytosol. 3 hydroxyisobutyrate dehydrogenase (EC 1.1.1.31), encoded by BMB171_RS11355 or BMB171_RS24980.
- 2-methyl-3-oxopropanoate + CoA + NAD+ → CO2 + NADH + Propanoyl-CoA in the cytosol. methylmalonate-semialdehyde dehydrogenase (EC 1.2.1.27), encoded by BMB171_RS11360.
- 2 2-methylbutanoyl-CoA(4-) + O2 → 2 2-methylcrotonoyl-CoA(4-) + 2 H2O in the cytosol. (S)-2-methylbutanoyl-CoA:oxygen 2,3-oxidoreductase (EC 1.3.8.1), encoded by BMB171_RS15275 or BMB171_RS11350 or BMB171_RS24960 or BMB171_RS26690 or BMB171_RS26685.
- FAD + Isovaleryl-CoA ⇌ 3-methylbut-2-enoyl-CoA(4-) + FADH2 in the cytosol. 3-Methylbutanoyl-CoA:(acceptor) 2,3-oxidoreductase (EC 1.3.8.4), encoded by BMB171_RS12330.
- 3-methylbut-2-enoyl-CoA(4-) + ATP + Bicarbonate ⇌ trans-3-methylglutaconyl-CoA(5-) + ADP + H+ + phosphate in the cytosol. Methylcrotonyl-CoA carboxylase (EC 6.4.1.4), encoded by BMB171_RS12335 and BMB171_RS12355.
- Hydroxymethylglutaryl-CoA ⇌ trans-3-methylglutaconyl-CoA(5-) + H2O in the cytosol. (S)-3-Hydroxy-3-methylglutaryl-CoA hydro-lyase (EC 4.2.1.18), encoded by BMB171_RS12350.
- 2 isobutyryl-CoA(4-) + O2 → 2 2-Methylprop-2-enoyl-CoA + 2 H2O in the cytosol. acyl-CoA dehydrogenase (Isobutiryl-CoA) (EC 1.3.8.1), encoded by BMB171_RS26690 or BMB171_RS26685 or BMB171_RS15275 or BMB171_RS24960 or BMB171_RS11350.
- (R)-2,3-Dihydroxy-3-methylbutanoate → 3-methyl-2-oxobutanoate + H2O in the cytosol. dihydroxy-acid dehydratase (2,3-dihydroxy-3-methylbutanoate) (EC 4.2.1.9), encoded by 714359.3.1753.peg.
- D-erythro-3-Methylmalate + NAD+ → 2-Oxobutanoate + CO2 + NADH in the cytosol. (2R,3S)-3-methylmalate:NAD+ oxidoreductase, encoded by 714359.3.1336.peg.
- 3-Carboxy-2-hydroxy-4-methylpentanoate + NAD+ ⇌ 3-Carboxy-4-methyl-2-oxopentanoate + H+ + NADH in the cytosol. 3-isopropylmalate dehydrogenase (EC 1.1.1.85), encoded by 714359.3.1336.peg.
- 3-Carboxy-4-methyl-2-oxopentanoate + H+ → 4-methyl-2-oxopentanoate + CO2 in the cytosol. 2-Oxo-4-methyl-3-carboxypentanoate decarboxylation (EC 1.1.1.85), no gene assigned.
- 3-Carboxy-2-hydroxy-4-methylpentanoate ⇌ 2-Isopropylmaleate + H2O in the cytosol. 3-isopropylmalate dehydratase (EC 4.2.1.33), encoded by 714359.3.1337_15.peg or 714359.3.1338_16.peg.
- 2-Isopropylmaleate + H2O ⇌ 3-Carboxy-3-hydroxy-4-methylpentanoate in the cytosol. 2-isopropylmalate hydratase (EC 4.2.1.33), encoded by 714359.3.1337_15.peg or 714359.3.1338_16.peg.
- (R)-2,3-Dihydroxy-3-methylbutanoate + NADP+ ⇌ (S)-2-Acetolactate + H+ + NADPH in the cytosol. ketol-acid reductoisomerase (2,3-dihydroxy-3-methylbutanoate) (EC 1.1.1.86), encoded by 714359.3.1334.peg.
- (S)-2-Acetolactate ⇌ 2-Oxo-3-hydroxyisovalerate in the cytosol. (S)-2-Acetolactate isomerase (EC 5.4.99.3, 1.1.1.86), encoded by 714359.3.1334.peg.
- (R)-2,3-Dihydroxy-3-methylbutanoate + NADP+ ⇌ 2-Oxo-3-hydroxyisovalerate + H+ + NADPH in the cytosol. ketol-acid reductoisomerase (2,3-dihydroxy-3-methylbutanoate) (EC 1.1.1.86), encoded by 714359.3.1334.peg.
- H2O + L-leucine + NAD+ → 4-methyl-2-oxopentanoate + H+ + NADH + Ammonium in the cytosol. L-leucine:NAD+ oxidoreductase(deaminating) irreversible, encoded by BMB171_RS20705.
- H2O + L-isoleucine + NAD+ → 3-methyl-2-oxopentanoate + H+ + NADH + Ammonium in the cytosol. ile-L[c]:nad[c]+ oxidoreductase(deaminating) irreversible, encoded by BMB171_RS20705.
- 2-methylacetoacetyl-CoA(4-) + CoA → Acetyl-CoA + Propanoyl-CoA in the cytosol. 2-Methylacetyl-CoA thiolase (EC 2.3.1.16), encoded by BMB171_RS26700 or (BMB171_RS19970 or BMB171_RS24975 or BMB171_RS17970).
- CoA + 3-oxopropanoate + NAD+ → Acetyl-CoA + CO2 + NADH in the cytosol. methylmalonate-semialdehyde dehydrogenase (malonic semialdehyde) (EC 1.2.1.27), encoded by BMB171_RS11360.

Subsystem: Valine, leucine, and isoleucine metabolism